A KEGG organism pathway
Organism: Phocaeicola dorei HS1_L_3_B_079 (Prokaryotes > Bacteria > Bacteroidota > Phocaeicola)
Derived from the reference map by orthology, which does not show that the pathway is active here.

Reaction sequence 1
1. D-Glucose 1-phosphate => dTDP-glucose. dTTP + D-Glucose 1-phosphate <=> Diphosphate + dTDP-glucose (R02328, EC 2.7.7.24). Catalysed by glucose-1-phosphate thymidylyltransferase: GV66_11415, GV66_12655, GV66_14265, GV66_21030.
2. dTDP-glucose => dTDP-4-oxo-6-deoxy-D-glucose. dTDP-glucose <=> dTDP-4-oxo-6-deoxy-D-glucose + H2O (R06513, EC 4.2.1.46). Catalysed by dTDP-glucose 4,6-dehydratase: GV66_01675, GV66_11400, GV66_12670, GV66_14250.
3. dTDP-4-oxo-6-deoxy-D-glucose <=> dTDP-4-dehydro-beta-L-rhamnose (R06514, EC 5.1.3.13). Catalysed by dTDP-4-dehydrorhamnose 3,5-epimerase: GV66_11410, GV66_12660, GV66_14260, GV66_21035, GV66_21425.
4. dTDP-4-dehydro-beta-L-rhamnose => dTDP-L-rhamnose. dTDP-L-rhamnose + NADP+ <=> dTDP-4-dehydro-beta-L-rhamnose + NADPH + H+ (R02777, EC 1.1.1.133). Catalysed by dTDP-4-dehydrorhamnose reductase: GV66_00435, GV66_11405, GV66_12665, GV66_14255.

Further reactions
D-Glucose 1-phosphate <=> D-Glucose 6-phosphate (R08639, EC 5.4.2.2). Catalysed by phosphoglucomutase: GV66_19635.
D-Glucose 6-phosphate <=> 1D-myo-Inositol 3-phosphate (R07324, EC 5.5.1.4). Catalysed by myo-inositol-1-phosphate synthase: GV66_13940.
1D-myo-Inositol 3-phosphate => myo-Inositol. 1D-myo-Inositol 3-phosphate + H2O <=> myo-Inositol + Orthophosphate (R01187, EC 3.1.3.25). Catalysed by myo-inositol-1(or 4)-monophosphatase: GV66_17915.
D-Glucose => D-Glucose 6-phosphate. ATP + D-Glucose <=> ADP + D-Glucose 6-phosphate (R00299, EC 2.7.1.2). Catalysed by glucokinase: GV66_01125.

This pathway is Streptomycin biosynthesis - Phocaeicola dorei HS1_L_3_B_079.
KEGG pathway bdh00521
Class: Metabolism > Biosynthesis of other secondary metabolites

Modules complete in this genome
dTDP-L-Rha biosynthesis, Glc-1P => dTDP-L-Rha (M00793)
